Methionine Metabolism in an organism or community that the file does not name
Subsystem of biomass-fuc101 (y1zh2/the-GEM-of-Kosakonia), a genome-scale metabolic model of an organism or community that the file does not name. It holds 9 reactions.
The model file names no subsystems; reactions are grouped by the subsystem or pathway that their identifiers have in BiGG, VMH, KEGG or MetaCyc, so a group may be only a fragment of its pathway.

1. Homoserine O-succinyltransferase, EC 2.3.1.46
   Metabolite id: hom__L_cMetabolite name: L-HomoserineMetabolite formula: C4H9NO3 + Metabolite id: succoa_cMetabolite name: Succinyl-CoAMetabolite formula: C25H35N7O19P3S -> Metabolite id: coa_cMetabolite name: Coenzyme AMetabolite formula: C21H32N7O16P3S + Metabolite id: suchms_cMetabolite name: O-Succinyl-L-homoserineMetabolite formula: C8H12NO6  (cytosol)

2. O-succinylhomoserine lyase (L-cysteine), EC 2.5.1.48
   Metabolite id: cys__L_cMetabolite name: L-CysteineMetabolite formula: C3H7NO2S + Metabolite id: suchms_cMetabolite name: O-Succinyl-L-homoserineMetabolite formula: C8H12NO6 -> Metabolite id: cyst__L_cMetabolite name: L-CystathionineMetabolite formula: C7H14N2O4S + Metabolite id: succ_cMetabolite name: SuccinateMetabolite formula: C4H4O4  (cytosol)

3. Cystathionine b-lyase, EC 4.4.1.8
   Metabolite id: cyst__L_cMetabolite name: L-CystathionineMetabolite formula: C7H14N2O4S -> Metabolite id: hcys__L_cMetabolite name: L-HomocysteineMetabolite formula: C4H9NO2S + Metabolite id: nh4_cMetabolite name: AmmoniumMetabolite formula: H4N + Metabolite id: pyr_cMetabolite name: PyruvateMetabolite formula: C3H3O3  (cytosol)

4. Methionine synthase, EC 2.1.1.13
   Metabolite id: 5mthf_cMetabolite name: 5-MethyltetrahydrofolateMetabolite formula: C20H24N7O6 + Metabolite id: hcys__L_cMetabolite name: L-HomocysteineMetabolite formula: C4H9NO2S -> Metabolite id: met__L_cMetabolite name: L-MethionineMetabolite formula: C5H11NO2S + Metabolite id: thf_cMetabolite name: 5,6,7,8-TetrahydrofolateMetabolite formula: C19H21N7O6  (cytosol)

5. Methionine adenosyltransferase, EC 2.5.1.6
   Metabolite id: atp_cMetabolite name: ATP C10H12N5O13P3Metabolite formula: C10H12N5O13P3 + Metabolite id: met__L_cMetabolite name: L-MethionineMetabolite formula: C5H11NO2S -> Metabolite id: amet_cMetabolite name: S-Adenosyl-L-methionineMetabolite formula: C15H23N6O5S + Metabolite id: ppi_cMetabolite name: DiphosphateMetabolite formula: HO7P2  (cytosol)

6. S-adenosylhomocysteine nucleosidase, EC 3.2.2.9
   Metabolite id: ahcys_cMetabolite name: S-Adenosyl-L-homocysteineMetabolite formula: C14H20N6O5S -> Metabolite id: ade_cMetabolite name: AdenineMetabolite formula: C5H5N5 + Metabolite id: rhcys_cMetabolite name: S-Ribosyl-L-homocysteineMetabolite formula: C9H17NO6S  (cytosol)

7. S-ribosylhomocysteine cleavage enzyme, EC 4.4.1.21
   Metabolite id: rhcys_cMetabolite name: S-Ribosyl-L-homocysteineMetabolite formula: C9H17NO6S -> Metabolite id: dhptd_cMetabolite name: 4,5-dihydroxy-2,3-pentanedioneMetabolite formula: C5H8O4 + Metabolite id: hcys__L_cMetabolite name: L-HomocysteineMetabolite formula: C4H9NO2S  (cytosol)

8. 4,5-dihydroxy-2,3-pentanedione cyclization (spontaneous)
   Metabolite id: dhptd_cMetabolite name: 4,5-dihydroxy-2,3-pentanedioneMetabolite formula: C5H8O4 -> Metabolite id: mdhdhf_cMetabolite name: (2R,4S)-2-methyl-2,4-dihydroxydihydrofuran-3-oneMetabolite formula: C5H8O4  (cytosol)

9. (2R,4S)-2-methyl-2,3,3,4-tetrahydroxytetrahydrofuran synthesis (spontaneous)
   Metabolite id: mdhdhf_cMetabolite name: (2R,4S)-2-methyl-2,4-dihydroxydihydrofuran-3-oneMetabolite formula: C5H8O4 -> Metabolite id: mththf_cMetabolite name: (2R,4S)-2-methyl-2,3,3,4-tetrahydroxytetrahydrofuranMetabolite formula: C5H10O5  (cytosol)